Path2Models BMID000000140284: Pyrimidine metabolism
Organism: Brevundimonas subvibrioides (strain ATCC 15264 / DSM 4735 / LMG 14903 / NBRC 16000 / CB 81)
67 reactions and 63 genes.
The model assigns no subsystems; reactions are grouped by the KEGG pathway of their KEGG reaction, so a group may be only a fragment of its pathway. Arrows are two-way because the pipeline did not curate directions.

- UDP + ADP <-> ATP + UMP(2-) in the intracellular. ATP:UMP phosphotransferase (EC 2.7.4.14, 2.7.4.22, 2.7.4.25, 2.7.4.4), encoded by Bresu_2497 or Bresu_0786 or MetaCyc_GHJJ_1080_MONOMER or MetaCyc_GHJJ_798_MONOMER or MetaCyc_GHJJ_2536_MONOMER.
- H(+) + ADP + UMP(2-) <-> uridine + ATP in the intracellular. ATP:uridine 5'-phosphotransferase (EC 2.7.1.48), encoded by Bresu_2332 or MetaCyc_GHJJ_2365_MONOMER.
- 2 H(+) + UDP + UMP(2-) <-> UTP (3-) + uridine in the intracellular. UTP:uridine 5'-phosphotransferase (EC 2.7.1.48), encoded by Bresu_2332.
- H(+) + uridine + GTP <-> H(+) + GDP(2-) + UMP(2-) in the intracellular. GTP:uridine 5'-phosphotransferase (EC 2.7.1.48), encoded by Bresu_2332 or MetaCyc_GHJJ_2365_MONOMER.
- H(+) + cytidine + GTP <-> H(+) + GDP(2-) + CMP in the intracellular. GTP:cytidine 5'-phosphotransferase (EC 2.7.1.-, 2.7.1.48), encoded by Bresu_2332.
- 2 H(+) + UMP(2-) + IDP <-> uridine + ITP(3-) in the intracellular. ITP:uridine 5'-phosphotransferase (EC 2.7.1.48), encoded by Bresu_2332.
- 2 H(+) + CMP + IDP <-> cytidine + ITP(3-) in the intracellular. ITP:cytidine 5'-phosphotransferase (EC 2.7.1.48), encoded by Bresu_2332.
- H(+) + CMP + ADP <-> ATP + cytidine in the intracellular. ATP:cytidine 5'-phosphotransferase (EC 2.7.1.-, 2.7.1.48, 2.7.1.76), encoded by Bresu_2332.
- 2 H(+) + UDP + CMP <-> UTP (3-) + cytidine in the intracellular. UTP:cytidine 5'-phosphotransferase (EC 2.7.1.48), encoded by Bresu_2332.
- H(+) + CMP + dADP <-> dATP + cytidine in the intracellular. dATP:cytidine 5'-phosphotransferase (EC 2.7.1.48), encoded by Bresu_2332.
- 2 H(+) + CMP + dGDP <-> cytidine + dGTP(3-) in the intracellular. dGTP:cytidine 5'-phosphotransferase (EC 2.7.1.48), encoded by Bresu_2332.
- 2 H(+) + dTDP + CMP <-> cytidine + dTTP(3-) in the intracellular. dTTP:cytidine 5'-phosphotransferase (EC 2.7.1.48), encoded by Bresu_2332.
- 2 H(+) + CMP + dCDP <-> cytidine + dCTP(3-) in the intracellular. dCTP:cytidine 5'-phosphotransferase (EC 2.7.1.48), encoded by Bresu_2332.
- 2 H(+) + CMP + dUDP <-> cytidine + dUTP(3-) in the intracellular. dUTP:cytidine 5'-phosphotransferase (EC 2.7.1.48), encoded by Bresu_2332.
- H2O + CMP <-> cytidine + phosphate in the intracellular. Cytidine-5'-monophosphate phosphohydrolase (EC 3.1.3.1, 3.1.3.2, 3.1.3.5), encoded by Bresu_2624.
- H(+) + H2O + cytidine <-> NH4(+) + uridine in the intracellular. Cytidine aminohydrolase (EC 3.5.4.5), no gene assigned.
- H(+) + H2O + CTP(3-) <-> UTP (3-) + NH4(+) in the intracellular. CTP aminohydrolase (EC 3.5.4.13), encoded by Bresu_0626.
- 2 H(+) + CTP(3-) + ADP + phosphate <-> UTP (3-) + NH4(+) + ATP in the intracellular. UTP:ammonia ligase (ADP-forming) (EC 6.3.4.2), encoded by Bresu_2135.
- H(+) + H2O + dCTP(3-) <-> NH4(+) + dUTP(3-) in the intracellular. dCTP aminohydrolase (EC 3.5.4.13, 3.5.4.14), encoded by Bresu_0626 or MetaCyc_GHJJ_632_MONOMER.
- 2 H(+) + dUDP + UMP(2-) <-> uridine + dUTP(3-) in the intracellular. dUTP:uridine 5'-phosphotransferase (EC 2.7.1.48), encoded by Bresu_2332.
- H2O + dUTP(3-) <-> H(+) + diphosphate(3-) + dUMP in the intracellular. dUTP nucleotidohydrolase (EC 3.6.1.19, 3.6.1.23), encoded by Bresu_0226 or Bresu_0428 or MetaCyc_GHJJ_227_MONOMER.
- dUDP + ADP <-> dUMP + ATP in the intracellular. ATP:dUMP phosphotransferase (EC 2.7.4.14, 2.7.4.22, 2.7.4.25, 2.7.4.4, 2.7.4.9, 2.7.4.-), encoded by Bresu_1994.
- (6R)-5,10-methylenetetrahydrofolate + dUMP <-> dTMP + dihydrofolate(2-) in the intracellular. 5,10-Methylenetetrahydrofolate:dUMP C-methyltransferase (EC 2.1.1.45), encoded by Bresu_2476 or MetaCyc_GHJJ_2515_MONOMER.
- dTDP + ADP <-> dTMP + ATP in the intracellular. ATP:dTMP phosphotransferase (EC 2.7.4.12, 2.7.4.9), encoded by Bresu_1994 or MetaCyc_GHJJ_2024_MONOMER.
- H2O + dTMP <-> thymidine + phosphate in the intracellular. Thymidylate 5'-phosphohydrolase (EC 3.1.3.35, 3.1.3.5), encoded by Bresu_2624.
- H(+) + dTMP + ADP <-> ATP + thymidine in the intracellular. ATP:thymidine 5'-phosphotransferase (EC 2.7.1.21), no gene assigned.
- thymidine + phosphate <-> thymine + 2-deoxy-alpha-D-ribose 1-phosphate(2-) in the intracellular. thymidine:phosphate deoxy-alpha-D-ribosyltransferase (EC 2.4.2.2, 2.4.2.4), no gene assigned.
- H(+) + H2O + dCMP(2-) <-> NH4(+) + dUMP in the intracellular. dCMP aminohydrolase (EC 3.5.4.12, 3.5.4.14), encoded by MetaCyc_GHJJ_2420_MONOMER.
- H(+) + H2O + cytosine <-> NH4(+) + uracil in the intracellular. Cytosine aminohydrolase (EC 3.5.4.1), no gene assigned.
- uridine + phosphate <-> uracil + alpha-D-ribose 1-phosphate(2-) in the intracellular. Uridine:phosphate alpha-D-ribosyltransferase (EC 2.4.2.2, 2.4.2.3), no gene assigned.
- uracil + 5-phosphoribosyl diphosphate <-> diphosphate(3-) + UMP(2-) in the intracellular. UMP:diphosphate phospho-alpha-D-ribosyltransferase (EC 2.4.2.9), no gene assigned.
- orotate + 5-phosphoribosyl diphosphate <-> diphosphate(3-) + orotidine 5'-phosphate(3-) in the intracellular. Orotidine-5'-phosphate:diphosphate phospho-alpha-D-ribosyl-transferase (EC 2.4.2.10), encoded by Bresu_1964 or MetaCyc_GHJJ_1994_MONOMER.
- H(+) + orotidine 5'-phosphate(3-) <-> CO(2) + UMP(2-) in the intracellular. orotidine-5'-phosphate carboxy-lyase (UMP-forming) (EC 4.1.1.23), encoded by Bresu_0509 or MetaCyc_GHJJ_512_MONOMER.
- H(+) + dADP + UMP(2-) <-> dATP + uridine in the intracellular. dATP:uridine 5'-phosphotransferase (EC 2.7.1.48), encoded by Bresu_2332.
- 2 H(+) + dGDP + UMP(2-) <-> uridine + dGTP(3-) in the intracellular. dGTP:uridine 5'-phosphotransferase (EC 2.7.1.48), encoded by Bresu_2332.
- 2 H(+) + dTDP + UMP(2-) <-> uridine + dTTP(3-) in the intracellular. dTTP:uridine 5'-phosphotransferase (EC 2.7.1.48), encoded by Bresu_2332.
- diphosphate(3-) + DNA <-> dTTP(3-) + DNA in the intracellular. deoxythymidine triphosphate:DNA deoxynucleotidyltransferase (DNA-directed) (EC 2.7.7.7), encoded by Bresu_0002 or Bresu_0252 or Bresu_0357 or Bresu_0374 or Bresu_0592 or Bresu_1993 or Bresu_2505 or Bresu_2578.
- diphosphate(3-) + DNA <-> dCTP(3-) + DNA in the intracellular. Deoxycytidine triphosphate:DNA deoxynucleotidyltransferase (DNA-directed) (EC 2.7.7.7), encoded by Bresu_0002 or Bresu_0252 or Bresu_0357 or Bresu_0374 or Bresu_0592 or Bresu_1993 or Bresu_2505 or Bresu_2578.
- 2 H(+) + dCDP + UMP(2-) <-> uridine + dCTP(3-) in the intracellular. dCTP:uridine 5'-phosphotransferase (EC 2.7.1.48), encoded by Bresu_2332.
- H(+) + ATP + dCDP <-> dCTP(3-) + ADP in the intracellular. ATP:dCDP phosphotransferase (EC 2.7.4.6), encoded by Bresu_2221 or MetaCyc_GHJJ_2253_MONOMER.
- H2O + UMP(2-) <-> uridine + phosphate in the intracellular. Uridine 5'-monophosphate phosphohydrolase (EC 3.1.3.1, 3.1.3.2, 3.1.3.25, 3.1.3.31, 3.1.3.5, 3.1.4.16), encoded by Bresu_2624.
- H(+) + dTDP + ATP <-> dTTP(3-) + ADP in the intracellular. ATP:dTDP phosphotransferase (EC 2.7.4.6), encoded by Bresu_2221 or MetaCyc_GHJJ_2253_MONOMER.
- H2O + UDP-D-glucose(2-) <-> 2 H(+) + UMP(2-) + alpha-D-glucose 1-phosphate(2-) in the intracellular. UDP-glucose glucophosphohydrolase (EC 3.6.1.45, 3.6.1.8, 3.6.1.9), encoded by Bresu_2370.
- H(+) + diphosphate(3-) + UMP(2-) <-> UTP (3-) + H2O in the intracellular. Uridine triphosphate pyrophosphohydrolase (EC 3.1.3.31, 3.1.4.1, 3.6.1.19, 3.6.1.23, 3.6.1.8, 3.6.1.9), encoded by Bresu_2370 or Bresu_0428.
- diphosphate(3-) + A 3'-phosphopolynucleotide <-> UTP (3-) + A 3'-phosphopolynucleotide in the intracellular. UTP:RNA uridylyltransferase (EC 2.7.7.48, 2.7.7.52, 2.7.7.6), encoded by Bresu_1532 or Bresu_1595 or Bresu_1596 or Bresu_2508.
- UDP + A 3'-phosphopolynucleotide <-> A 3'-phosphopolynucleotide + phosphate in the intracellular. polyribonucleotide:phosphate uridylyltransferase (EC 2.7.7.8), encoded by Bresu_0214.
- A 3'-phosphopolynucleotide + CTP(3-) <-> diphosphate(3-) + A 3'-phosphopolynucleotide in the intracellular. CTP:RNA cytidylyltransferase (DNA-directed) (EC 2.7.7.48, 2.7.7.6), encoded by Bresu_1532 or Bresu_1595 or Bresu_1596 or Bresu_2508.
- CDP + A 3'-phosphopolynucleotide <-> A 3'-phosphopolynucleotide + phosphate in the intracellular. polyribonucleotide:phosphate cytidylyltransferase (EC 2.7.7.8), encoded by Bresu_0214.
- H2O + CTP(3-) <-> H(+) + diphosphate(3-) + CMP in the intracellular. CTP diphosphohydrolase (diphosphate-forming) (EC 3.6.1.-, 3.6.1.19, 3.6.1.8), encoded by Bresu_2370.
- H(+) + UDP + ATP <-> UTP (3-) + ADP in the intracellular. ATP:UDP phosphotransferase (EC 2.7.4.6), encoded by Bresu_2221 or MetaCyc_GHJJ_2253_MONOMER.
- 2 H(+) + CTP(3-) + ADP + L-glutamate + phosphate <-> UTP (3-) + H2O + ATP + L-glutamine zwitterion in the intracellular. UTP:L-glutamine amido-ligase (ADP-forming) (EC 6.3.4.2), encoded by Bresu_2135 or MetaCyc_GHJJ_2166_MONOMER.
- H2O + 2 ATP + L-glutamine zwitterion + bicarbonate <-> 2 H(+) + carbamoyl phosphate(2-) + 2 ADP + L-glutamate + phosphate in the intracellular. hydrogen-carbonate:L-glutamine amido-ligase (ADP-forming, carbamate-phosphorylating) (EC 6.3.5.5), encoded by Bresu_0997 or Bresu_1004 or MetaCyc_GHJJ_1009_MONOMER or MetaCyc_GHJJ_1016_MONOMER or MetaCyc_GHJJ_1599_MONOMER or MetaCyc_GHJJ_2285_MONOMER.
- H(+) + N-carbamoyl-L-aspartate(2-) + phosphate <-> carbamoyl phosphate(2-) + L-aspartate(1-) in the intracellular. carbamoyl-phosphate:L-aspartate carbamoyltransferase (EC 2.1.3.2), encoded by Bresu_1834 or MetaCyc_GHJJ_1859_MONOMER.
- H(+) + ATP + dUDP <-> dUTP(3-) + ADP in the intracellular. ATP:dUDP phosphotransferase (EC 2.7.4.6), encoded by Bresu_2221.
- orotate + succinate(2-) <-> (S)-dihydroorotate + fumarate(2-) in the intracellular. (S)-dihydroorotate:fumarate oxidoreductase (EC 1.3.98.1), encoded by Bresu_0815 or MetaCyc_GHJJ_827_MONOMER.
- H2O + (S)-dihydroorotate <-> H(+) + N-carbamoyl-L-aspartate(2-) in the intracellular. (S)-dihydroorotate amidohydrolase (EC 3.5.2.3), encoded by Bresu_1833 or Bresu_3027 or MetaCyc_GHJJ_1858_MONOMER or MetaCyc_GHJJ_3084_MONOMER.
- orotate + a quinol <-> a quinone + (S)-dihydroorotate in the intracellular. (S)-dihydroorotate:quinone oxidoreductase (EC 1.3.5.2), encoded by Bresu_0815.
- H(+) + NADH(2-) + orotate <-> (S)-dihydroorotate + NAD(+) in the intracellular. (S)-dihydroorotate:NAD+ oxidoreductase (EC 1.3.1.14, 1.3.3.2, 1.3.99.11), encoded by Bresu_0815 or MetaCyc_GHJJ_827_MONOMER.
- thioredoxin + UDP <-> thioredoxin disulfide + H2O + dUDP in the intracellular. 2'-Deoxyuridine 5'-diphosphate:oxidized-thioredoxin 2'-oxidoreductase (EC 1.17.4.1), encoded by Bresu_0121 or Bresu_0182 or Bresu_2207 or MetaCyc_GHJJ_2239_MONOMER or MetaCyc_GHJJ_122_MONOMER or MetaCyc_GHJJ_183_MONOMER.
- H(+) + thioredoxin disulfide + NADPH <-> thioredoxin + NADP(+) in the intracellular. NADPH:oxidized-thioredoxin oxidoreductase (EC 1.6.4.5, 1.8.1.9), encoded by Bresu_0978 or Bresu_1135 or MetaCyc_GHJJ_990_MONOMER.
- thioredoxin + CDP <-> thioredoxin disulfide + H2O + dCDP in the intracellular. 2'-Deoxycytidine diphosphate:oxidized-thioredoxin 2'-oxidoreductase (EC 1.17.4.1), encoded by Bresu_0121 or Bresu_0182 or Bresu_2207 or MetaCyc_GHJJ_2239_MONOMER.
- dCDP + ADP <-> dCMP(2-) + ATP in the intracellular. ATP:dCMP phosphotransferase (EC 2.7.4.14, 2.7.4.25, 2.7.4.-), encoded by Bresu_0786 or MetaCyc_GHJJ_798_MONOMER.
- H2O + dCMP(2-) <-> 2'-deoxycytidine + phosphate in the intracellular. 2'-Deoxycytidine 5'-monophosphate phosphohydrolase (EC 3.1.3.-, 3.1.3.5), encoded by Bresu_2624.
- H2O + dCDP <-> H(+) + dCMP(2-) + phosphate in the intracellular. dCDP nucleotidohydrolase (EC 3.6.1.12, 3.6.1.15, 3.6.1.19, 3.6.1.6, 3.6.1.9), encoded by Bresu_0786.
- H(+) + CDP + ATP <-> CTP(3-) + ADP in the intracellular. ATP:CDP phosphotransferase (EC 2.7.4.3, 2.7.4.6), encoded by Bresu_2221 or MetaCyc_GHJJ_2253_MONOMER.
- H2O + CTP(3-) <-> H(+) + CDP + phosphate in the intracellular. CTP phosphohydrolase (EC 3.1.3.2, 3.1.3.8, 3.1.4.16, 3.1.4.37, 3.6.1.15, 3.6.1.28, 3.6.1.3, 3.6.1.5, 3.6.1.6, 3.6.1.9, 3.6.3.44, 3.6.4.1, 3.6.4.12, 3.6.4.13, 3.6.4.2, 3.6.4.8, 3.6.4.9), no gene assigned.
- CDP + ADP <-> ATP + CMP in the intracellular. ATP:CMP phosphotransferase (EC 2.7.4.14, 2.7.4.25, 2.7.4.3), encoded by Bresu_0786 or MetaCyc_GHJJ_798_MONOMER.